Nucleotide Metabolism in an organism or community that the file does not name
Subsystem of SRR9205614.asm1 (Gibbons-Lab/2021_microbiome_course_data), a genome-scale metabolic model of an organism or community that the file does not name. It holds 47 reactions and 19 genes.
The model file names no subsystems; reactions are grouped by the subsystem or pathway that their identifiers have in BiGG, VMH, KEGG or MetaCyc, so a group may be only a fragment of its pathway.

1. Adenylate kinase (Inorganic triphosphate) (ADK2), EC 2.7.4.3
   AMP + Inorganic triphosphate <=> ADP + Diphosphate  (cytosol)
   Genes: k141_55_201
   MetaNetX MNXR95451

2. Adenylate kinase (Inorganic triphosphate) (ADK2_1)
   AMP + Inorganic triphosphate <=> ADP + Diphosphate  (cytosol)
   Genes: k141_55_201

3. NCAIR synthetase and NCAIR mutase (AIRC4)
   5-amino-1-(5-phospho-D-ribosyl)imidazole + ATP + Bicarbonate => 5-amino-1-(5-phospho-D-ribosyl)imidazole-4-carboxylate + ADP + H+ + Phosphate  (cytosol)
   Genes: k141_80_103

4. Aspartate carbamoyltransferase (ASPCT_2)
   L-Aspartate + Carbamoyl phosphate => N-Carbamoyl-L-aspartate + H+ + Phosphate  (cytosol)
   Genes: k141_89_130

5. ATP pyridoxal 5'-phosphotransferase (ATPX5P)
   ATP + Pyridoxamine => ADP + Pyridoxamine 5'-phosphate + H+  (cytosol)
   Genes: k141_89_5

6. DTTP cytidine 5'-phosphotransferase (CDDTPP)
   Cytidine + DTTP <=> CMP + DTDP + H+  (cytosol)
   Genes: k141_101_74

7. CMP deaminase (CMPDAi), EC 3.5.4.12
   CMP + H2O + H+ => Ammonium + UMP  (cytosol)
   Genes: k141_55_314 or k141_92_131
   MetaNetX MNXR96803

8. CTP synthase  NH3 (CTPS1), EC 6.3.4.2
   ATP + Ammonium + UTP => ADP + CTP + 2 H+ + Phosphate  (cytosol)
   Genes: k141_105_184
   Rhea 16597, 16598; KEGG R00571; MetaNetX MNXR96944

9. Cytidine kinase (ATP) (CYTDK1_1)
   ATP + Cytidine => ADP + CMP + H+  (cytosol)
   Genes: k141_101_74

10. Cytidine kinase (GTP) (CYTDK2_1)
   Cytidine + GTP => CMP + GDP + H+  (cytosol)
   Genes: k141_101_74

11. Cytidylate kinase (dCMP,dGTP) (CYTK11_1)
   Cytidine + DGTP <=> CMP + DGDP + H+  (cytosol)
   Genes: k141_101_74

12. DATP cytidine 5'-phosphotransferase (DACTPP)
   Cytidine + DATP => CMP + DADP + H+  (cytosol)
   Genes: k141_101_74

13. DATP uridine 5'-phosphotransferase (DAUPP)
   DATP + Uridine => DADP + UMP + H+  (cytosol)
   Genes: k141_101_74

14. DCTP cytidine 5'-phosphotransferase (DCPP)
   Cytidine + DCTP => CMP + DCDP + H+  (cytosol)
   Genes: k141_101_74

15. DGTP uridine 5'-phosphotransferase (DGUPP)
   DGTP + Uridine => DGDP + UMP + H+  (cytosol)
   Genes: k141_101_74

16. Dihydoorotic acid dehydrogenase NAD (DHORD6)
   (S)-Dihydroorotate + Nicotinamide adenine dinucleotide => H+ + Nicotinamide adenine dinucleotide - reduced + Orotate  (cytosol)
   Genes: k141_27_6 and k141_27_7

17. Deoxyribokinase (DRBK_1)
   ATP + Deoxyribose => 2-Deoxy-D-ribose 5-phosphate + ADP + H+  (cytosol)
   Genes: k141_94_70

18. DTTP uridine 5'-phosphotransferase (DTUPP)
   DTTP + Uridine => DTDP + UMP + H+  (cytosol)
   Genes: k141_101_74

19. DUTP cytidine 5'-phosphotransferase (DUCYTP)
   Cytidine + DUTP => CMP + DUDP + H+  (cytosol)
   Genes: k141_101_74

20. DUTP diphosphatase (DUTPDP_1)
   DUTP + H2O => DUMP + Diphosphate + H+  (cytosol)
   Genes: k141_77_152

21. 5'-nucleotidase (dUMP) (NTD1_1)
   DUMP + H2O => Deoxyuridine + Phosphate  (cytosol)
   Genes: k141_26_203 or k141_80_72

22. Deoxyuridine kinase (ATP:Deoxyuridine) (DURIK1_1)
   ATP + Deoxyuridine => ADP + DUMP + H+  (cytosol)
   Genes: k141_26_203

23. Deoxyuridine phosphorylase (DURIPP_1)
   Deoxyuridine + Phosphate <=> 2-Deoxy-D-ribose 1-phosphate + Uracil  (cytosol)
   Genes: k141_47_13

24. Purine-nucleoside phosphorylase (Deoxyadenosine) (PUNP2_1)
   Deoxyadenosine + Phosphate <=> 2-Deoxy-D-ribose 1-phosphate + Adenine  (cytosol)
   Genes: k141_47_13

25. Purine-nucleoside phosphorylase (Deoxyguanosine) (PUNP4_1)
   Deoxyguanosine + Phosphate <=> 2-Deoxy-D-ribose 1-phosphate + Guanine  (cytosol)
   Genes: k141_47_13

26. Purine-nucleoside phosphorylase (Deoxyinosine) (PUNP6_1)
   Deoxyinosine + Phosphate <=> 2-Deoxy-D-ribose 1-phosphate + Hypoxanthine  (cytosol)
   Genes: k141_47_13

27. Purine-nucleoside phosphorylase (Inosine) (PUNP5_1)
   Inosine + Phosphate <=> Hypoxanthine + Alpha-D-Ribose 1-phosphate  (cytosol)
   Genes: k141_47_13

28. Purine-nucleoside phosphorylase (Adenosine) (PUNP1_1)
   Adenosine + Phosphate <=> Adenine + Alpha-D-Ribose 1-phosphate  (cytosol)
   Genes: k141_47_13

29. Purine-nucleoside phosphorylase (Xanthosine) (PUNP7_1)
   Phosphate + Xanthosine <=> Alpha-D-Ribose 1-phosphate + Xanthine  (cytosol)
   Genes: k141_47_13

30. DUTP uridine 5'-phosphotransferase (DUUPP)
   DUTP + Uridine => DUDP + UMP + H+  (cytosol)
   Genes: k141_101_74

31. Glutamyl-tRNA synthetase (GLUTRS_3)
   ATP + L-Glutamate + TRNA (Glu) => AMP + L-Glutamyl-tRNA(Glu) + Diphosphate  (cytosol)
   Genes: k141_70_81

32. 5-Methylcytosine aminohydrolase (MCSNAH), EC 3.5.4.1
   5-Methylcytosine + H2O + H+ => Ammonium + Thymine  (cytosol)
   Genes: k141_26_165
   Rhea 30759, 30760; KEGG R01411; MetaNetX MNXR101425

33. Nucleoside triphosphate pyrophosphorylase (ditp) (NTPP10_1)
   DITP(4-) + H2O => DIMP C10H12N4O7P + Diphosphate + H+  (cytosol)
   Genes: k141_125_155

34. Nucleoside triphosphate pyrophosphorylase (xtp) (NTPP11_1)
   H2O + XTP => Diphosphate + Xanthosine 5'-phosphate + H+  (cytosol)
   Genes: k141_125_155

35. Nucleoside triphosphate pyrophosphorylase (dgtp) (NTPP1_1)
   DGTP + H2O => DGMP + Diphosphate + H+  (cytosol)
   Genes: k141_125_155

36. Nucleoside triphosphate pyrophosphorylase (gtp) (NTPP2_1)
   GTP + H2O => GMP + Diphosphate + H+  (cytosol)
   Genes: k141_125_155

37. Nucleoside triphosphate pyrophosphorylase (utp) (NTPP8_1)
   H2O + UTP => Diphosphate + UMP + H+  (cytosol)
   Genes: k141_125_155

38. Nucleoside triphosphate pyrophosphorylase (itp) (NTPP9_1)
   H2O + ITP => IMP + Diphosphate + H+  (cytosol)
   Genes: k141_125_155

39. Purine-nucleoside phosphorylase (Guanosine) (PUNP3_1)
   Guanosine + Phosphate => Guanine + Alpha-D-Ribose 1-phosphate  (cytosol)
   Genes: k141_47_13

40. Thymidine kinase (ATP:thymidine) (TMDK1_1)
   ATP + Thymidine => ADP + DTMP + H+  (cytosol)
   Genes: k141_26_203

41. UTP cytidine 5'-phosphotransferase (UCPP)
   Cytidine + UTP => CMP + UDP + H+  (cytosol)
   Genes: k141_101_74

42. DCTP uridine 5'-phosphotransferase (UDCTPP)
   DCTP + Uridine => DCDP + UMP + H+  (cytosol)
   Genes: k141_101_74

43. UTP uridine 5'-phosphotransferase (UDUPP)
   Uridine + UTP => UDP + UMP + H+  (cytosol)
   Genes: k141_101_74

44. Uridine kinase (ATP:Uridine) (URIK1_1)
   ATP + Uridine => ADP + UMP + H+  (cytosol)
   Genes: k141_101_74

45. Uridine kinase (GTP:Uridine) (URIK2_1)
   GTP + Uridine => GDP + UMP + H+  (cytosol)
   Genes: k141_101_74

46. Uridine kinase (ITP:Uridine) (URIK3_1)
   ITP + Uridine => IDP + UMP + H+  (cytosol)
   Genes: k141_101_74

47. ITP cytidine 5'-phosphotransferase (UUPP)
   Cytidine + ITP => CMP + IDP + H+  (cytosol)
   Genes: k141_21_121

Genes: k141_55_201, k141_80_103, k141_89_130, k141_89_5, k141_101_74, k141_55_314, k141_92_131, k141_105_184, k141_27_6, k141_27_7, k141_94_70, k141_26_203, k141_47_13, k141_77_152, k141_70_81, k141_26_165, k141_80_72, k141_125_155, k141_21_121